L-leucine degradation I in an organism or community that the file does not name
Subsystem of GCF_000154205.1_ASM15420v1_genomic (zimmmermann-kogadeeva-group/GEMsembler), a genome-scale metabolic model of an organism or community that the file does not name. It holds 7 reactions and 6 genes.

reaction | equation | compartment | EC | gene rule | PMID
L-Leucine:2-oxoglutarate aminotransferase | 2-Oxoglutarate + L-Leucine <=> L-Glutamate + 4MOP | cytosol | 2.6.1.6, 2.6.1.42 | NZ_DS362247.1_129884_130891 | -
L-Valine:2-oxoglutarate aminotransferase | 2-Oxoglutarate + L-Valine <=> L-Glutamate + 3-Methyl-2-oxobutanoate | cytosol | 2.6.1.6, 2.6.1.42 | NZ_DS362247.1_129884_130891 | -
L-Isoleucine:2-oxoglutarate aminotransferase | 2-Oxoglutarate + L-Isoleucine <=> L-Glutamate + 3MOP | cytosol | 2.6.1.6, 2.6.1.42 | NZ_DS362247.1_129884_130891 | -
(S)-3-methyl-2-oxopentanoate:NAD+ 2-oxidoreductase (CoA-methylbutanoylating) | NAD + CoA + 3MOP => CO2 + NADH + 2-Methylbutyryl-CoA | cytosol | 1.2.1.25 | NZ_DS362235.1_36063_37397 or NZ_DS362242.1_96269_97615 | -
3-methyl-2-oxobutanoate:NAD+ oxidoreductase (CoA-mehtylpropanoylating) | NAD + CoA + 3-Methyl-2-oxobutanoate => CO2 + NADH + Isobutyryl-CoA | cytosol | 1.2.1.25 | NZ_DS362235.1_36063_37397 or NZ_DS362242.1_96269_97615 | -
4-methyl-2-oxopentanoate:NAD+ oxidoreductase (CoA-mehtylpropanoylating) | NAD + CoA + 4MOP => CO2 + NADH + Isovaleryl-CoA | cytosol | 1.2.1.25 | NZ_DS362235.1_36063_37397 or NZ_DS362242.1_96269_97615 | -
3-Methylcrotonoyl-CoA:carbon-dioxide ligase (ADP-forming) | ATP + H2CO3 + Dimethylacryloyl-CoA => H+ + ADP + Phosphate + 3-Methylglutaconyl-CoA | cytosol | 6.4.1.4 | NZ_DS362241.1_124384_125934 or NZ_DS362246.1_229860_228463 or NZ_DS362246.1_227735_226218 | -